Reactions with no subsystem in Xanthomonas oryzae pv. oryzae (strain KACC10331 / KXO85)
Subsystem of Path2Models BMID000000141611, a genome-scale metabolic model of Xanthomonas oryzae pv. oryzae (strain KACC10331 / KXO85). It holds 23 reactions and 38 genes.

1. succinate:acceptor oxidoreductase (MNXR56677_i), EC 1.3.99.1
   AH2 + fumarate(2-) <-> succinate(2-) + an oxidized electron acceptor  (intracellular)
   Genes: XOO2307 or XOO2308 or XOO2309 or XOO2310

2. R02508 (MNXR15065_i), EC 2.5.1.48
   H(+) + succinate(2-) + cystathionine <-> L-cysteine zwitterion + O-succinyl-L-homoserinate(1-)  (intracellular)
   Genes: XOO1818

3. O3-acetyl-L-serine:thiosulfate 2-amino-2-carboxyethyltransferase (reducing, L-cysteine-forming) (MNXR15807_i), EC 2.5.1.47, 2.5.1.49, 4.2.99.8
   H(+) + thioredoxin + trioxidosulfanidosulfate(1-) + O-acetyl-L-serine zwitterion <-> thioredoxin disulfide + acetate + L-cysteine zwitterion + HSO(3)(-)  (intracellular)
   Genes: XOO0758 or XOO3409 or XOO1390

4. citrate oxaloacetate-lyase (forming acetate from the pro-S carboxymethyl group of citrate) (MNXR1171_i), EC 4.1.3.6
   citrate <-> acetate + oxaloacetate  (intracellular)
   Genes: XOO1154

5. 2-Acetolactate pyruvate-lyase (carboxylating) (MNXR56370_i), EC 2.2.1.6
   pyruvate + 2-Hydroxyethyl-ThPP <-> H(+) + 2-acetyllactate + Thiamine diphosphate  (intracellular)
   Genes: XOO0944 or XOO0945

6. methanol:hydrogen-peroxide oxidoreductase (MNXR4427_i), EC 1.11.1.21, 1.11.1.6, 1.11.1.7
   2 H2O + formaldehyde <-> methanol + hydrogen peroxide  (intracellular)
   Genes: XOO0417 or XOO0447 or XOO3423

7. citrate hydroxymutase (MNXR30608_i), EC 4.2.1.3
   isocitrate(3-) <-> citrate  (intracellular)
   Genes: XOO0894 or XOO2862 or XOO2865

8. 2-oxoglutarate:[dihydrolipoyllysine-residue succinyltransferase]-lipoyllysine 2-oxidoreductase (decarboxylating, acceptor-succinylating) (MNXR48458_i), EC 1.2.4.2
   2 H(+) + 2-oxoglutarate + Enzyme N6-(lipoyl)lysine <-> CO(2) + [Dihydrolipoyllysine-residue succinyltransferase] S-succinyldihydrolipoyllysine  (intracellular)
   Genes: XOO0722 or XOO2042 or XOO2043 or XOO2044

9. pyruvate:NAD+ 2-oxidoreductase (CoA-acetylating) (MNXR4132_i), EC 1.2.1.-, 1.2.1.51, 1.2.4.1, 1.8.1.4, 2.3.1.12
   CoA + pyruvate + NAD(+) <-> NADH(2-) + CO(2) + acetyl-CoA(4-)  (intracellular)
   Genes: XOO0135 or XOO0720 or XOO0722 or XOO2042 or XOO4077 or XOO4078 or XOO4081

10. Acetyl-CoA:carbon-dioxide ligase (ADP-forming) (MNXR48676_i), EC 6.4.1.2
   acetyl-CoA(4-) + Carboxybiotin-carboxyl-carrier protein <-> malonyl-CoA(5-) + Holo-[carboxylase]  (intracellular)
   Genes: XOO0556 or XOO0558 or XOO1961 or XOO3250

11. biotin-carboxyl-carrier-protein:carbon-dioxide ligase (ADP-forming) (MNXR48675_i), EC 6.3.4.14
   ATP + bicarbonate + Holo-[carboxylase] <-> Carboxybiotin-carboxyl-carrier protein + ADP + phosphate  (intracellular)
   Genes: XOO0556 or XOO0558 or XOO1961 or XOO3250

12. 2-Oxoglutarate dehydrogenase complex (MNXR595_i), EC 1.2.1.52, 1.2.4.2, 1.8.1.4, 2.3.1.61
   CoA + 2-oxoglutarate + NAD(+) <-> NADH(2-) + CO(2) + succinyl-CoA(5-)  (intracellular)
   Genes: XOO0722 or XOO2042 or XOO2043 or XOO2044

13. RXN-13158.c (MNXR5662_i), EC 1.1.1.85
   NAD(+) + (2R,3S)-3-isopropylmalate(2-) <-> NADH(2-) + CO(2) + 4-methyl-2-oxopentanoate  (intracellular)
   Genes: XOO0940

14. 2-Propyn-1-al:NAD+ oxidoreductase (MNXR15207_i), EC 1.2.1.3
   H2O + prop-2-ynal + NAD(+) <-> 2 H(+) + NADH(2-) + propynoate  (intracellular)
   Genes: XOO2240 or XOO3729

15. L-Histidinol:NAD+ oxidoreductase (MNXR2968_i), EC 1.1.1.23
   3 H(+) + 2 NADH(2-) + L-histidine zwitterion <-> L-histidinol(1+) + H2O + 2 NAD(+)  (intracellular)
   Genes: XOO2256

16. 3-isopropylmalate dehydratase (MNXR6217_i), EC 4.2.1.33
   (2S)-2-isopropylmalate(2-) <-> (2R,3S)-3-isopropylmalate(2-)  (intracellular)
   Genes: XOO0936 or XOO0937

17. BIOMASS_REACTION
   glycine + L-tyrosine zwitterion + L-aspartate(1-) + L-lysinium(1+) + L-threonine zwitterion + L-isoleucine zwitterion + L-leucine zwitterion + L-valine zwitterion + L-argininium(1+) + L-asparagine zwitterion + glutamate(1-) + L-glutamine zwitterion + L-proline + L-histidine zwitterion + L-alanine zwitterion + L-serine + L-cysteine zwitterion + L-methionine zwitterion + L-phenylalanine + L-tryptophan zwitterion + AMP + GMP(3-) + CMP + UMP(2-) + dAMP + dGMP(2-) + dCMP(2-) + dTMP + glycogen + ATP -> ADP + phosphate + biomass  (biomass)

18. R07465 (MNXR17319_i)
   2-iminoacetate + C15815 + L-tyrosine zwitterion <-> 4-methyl-5-(2-phosphonatooxyethyl)thiazole(2-)  (intracellular)
   Genes: XOO3372

19. R07464 (MNXR17318_i)
   4-methyl-5-(2-phosphonatooxyethyl)thiazole(2-) <-> C15815 + 1-deoxy-D-xylulose 5-phosphate(2-) + L-tyrosine zwitterion  (intracellular)
   Genes: XOO3372

20. 3'-Phosphoadenylylsulfate:phenol sulfotransferase (MNXR58524_i), EC 2.8.2.1
   phenol + 3'-phosphoadenosine-5'-phosphosulfate <-> aryl sulfate + adenosine 3',5'-bisphosphate  (intracellular)
   Genes: XOO3800

21. 3'-phosphoadenylyl-sulfate:alcohol sulfotransferase (MNXR57157_i), EC 2.8.2.2
   H(+) + adenosine 3',5'-bisphosphate + alkyl sulfate <-> 3'-phosphoadenosine-5'-phosphosulfate + a primary alcohol  (intracellular)
   Genes: XOO3800

22. 3'-phosphoadenylyl-sulfate:choline sulfotransferase (MNXR8344_i), EC 2.8.2.6
   H(+) + choline sulfate + adenosine 3',5'-bisphosphate <-> 3'-phosphoadenosine-5'-phosphosulfate + choline  (intracellular)
   Genes: XOO3800

23. 3'-Phosphoadenylyl-sulfate:benzenamine N-sulfotransferase (MNXR10696_i), EC 2.8.2.3
   H(+) + adenosine 3',5'-bisphosphate + benzenamine sulfate(1-) <-> 3'-phosphoadenosine-5'-phosphosulfate + aniline  (intracellular)
   Genes: XOO3800